Aminosugar metabolism in Gemella haemolysans ATCC 10379
Subsystem of AGORA 1.03 Gemella haemolysans ATCC 10379, a genome-scale metabolic model of Gemella haemolysans ATCC 10379. It holds 13 reactions and 14 genes.

1. N-Acetylneuraminate lyase, EC 4.1.3.3
   N-acetylneuraminate → N-acetyl-D-mannosamine + pyruvate  (cytosol)
   Genes: g.2189.peg.1144 or g.2189.peg.1144

2. N-Acetyl-D-Mannosamine Kinase, EC 2.7.1.60
   N-acetyl-D-mannosamine + ATP → N-acetyl-D-mannosamine 6-phosphate(2-) + ADP + H+  (cytosol)
   Genes: g.2189.peg.1021

3. N-acetylmannosamine 6-phosphate epimerase, EC 5.1.3.9
   N-acetyl-D-mannosamine 6-phosphate(2-) ⇌ N-acetyl-D-glucosamine 6-phosphate(2-)  (cytosol)
   Genes: g.2189.peg.634 or g.2189.peg.1594

4. N-Acetylglucosamine-6-Phosphate Deacetylase, EC 3.5.1.25
   N-acetyl-D-glucosamine 6-phosphate(2-) + H2O → acetate + D-Glucosamine 6-phosphate  (cytosol)
   Genes: g.2189.peg.1189

5. Glucosamine-6-Phosphate Deaminase, EC 3.5.99.6
   D-Glucosamine 6-phosphate + H2O → D-Fructose 6-phosphate + Ammonium  (cytosol)
   Genes: g.2189.peg.1601 or g.2189.peg.1055

6. Glutamine-Fructose-6-Phosphate Transaminase, EC 2.6.1.16
   D-Fructose 6-phosphate + L-glutamine → D-Glucosamine 6-phosphate + L-glutamate(1-)  (cytosol)
   Genes: 546270.5.peg.653

7. UDP-N-acetyl-D-glucosamine 2-epimerase (Hydrolysis), EC 3.2.1.183, 5.1.3.14, 5.1.3.7
   H2O + UDP-N-acetyl-alpha-D-glucosamine(2-) ⇌ N-acetyl-D-mannosamine + H+ + UDP  (cytosol)
   Genes: g.2189.peg.1321

8. UDP-N-Acetylglucosamine Diphosphorylase, EC 2.7.7.23
   N-Acetyl-D-glucosamine 1-phosphate + H+ + UTP → Diphosphate + UDP-N-acetyl-alpha-D-glucosamine(2-)  (cytosol)
   Genes: 546270.5.peg.1137

9. UDP-N-acetylglucosamine 2-epimerase, EC 5.1.3.14
   UDP-N-acetyl-alpha-D-glucosamine(2-) ⇌ UDP-N-acetyl-D-mannosamine  (cytosol)
   Genes: g.2189.peg.1321

10. beta-1,4-N-acetylmannosaminyltransferase
   UDP-N-acetyl-D-mannosamine + Undecaprenyl diphospho N-acetyl-glucosamine ⇌ N-Acetyl-beta-D-mannosaminyl-1,4-N-acetyl-D- glucosaminyldiphosphoundecaprenol + H+ + UDP  (cytosol)
   Genes: g.2189.peg.1146

11. UDP-N-Acetylglucosamine 4-Epimerase, EC 5.1.3.2, 5.1.3.7
   UDP-N-acetyl-alpha-D-glucosamine(2-) ⇌ UDP-N-acetyl-D-galactosamine(2-)  (cytosol)
   Genes: g.2189.peg.1124

12. UDP-N-acetylglucosamine 1-carboxyvinyltransferase (EC 2.5.1.7)
   Phosphoenolpyruvate + UDP-N-acetyl-alpha-D-glucosamine(2-) ⇌ phosphate + UDP-N-acetyl-3-O-(1-carboxyvinyl)-D-glucosamine  (cytosol)
   Genes: g.2189.peg.1223

13. UDPgalactopyranose mutase, EC 5.4.99.9
   UDP-D-galactose(2-) → UDP-D-galacto-1,4-furanose  (cytosol)
   Genes: g.2189.peg.1580